Cardiolipin Biosynthesis CL(18:4(6Z,9Z,12Z,15Z)/18:4(6Z,9Z,12Z,15Z)/16:1(9Z)/22:6(4Z,7Z,10Z,13Z,16Z,19Z)) (SMP0298156)

Organism: Mus musculus
Category: Metabolite Pathway / Metabolic

Reactions among these elements
1. Dihydroxyacetone phosphate + NADH => Glycerol 3-phosphate + NAD; enzyme: Glycerol-3-phosphate dehydrogenase [NAD(+)], cytoplasmic (Gpd1)
2. Stearidonoyl-CoA + Glycerol 3-phosphate => Coenzyme A + LysoPA(18:4(6Z,9Z,12Z,15Z)/0:0); enzyme: Glycerol-3-phosphate acyltransferase (Gpam)
3. LysoPA(18:4(6Z,9Z,12Z,15Z)/0:0) + Stearidonoyl-CoA => Coenzyme A + PA(18:4(6Z,9Z,12Z,15Z)/18:4(6Z,9Z,12Z,15Z)); enzyme: 1-Acyl-sn-glycerol-3-phosphate acyltransferase epsilon

Proteins
Glycerol-3-phosphate dehydrogenase [NAD(+)], cytoplasmic (Gpd1, P13707); Glycerol-3-phosphate dehydrogenase [NAD(+)], cytoplasmic (Gpd1, Q5DTS5); 1-Acyl-sn-glycerol-3-phosphate acyltransferase epsilon (Agpat5, Q9D1E8); 1-acyl-sn-glycerol-3-phosphate acyltransferase epsilon (Agpat5, Q8CGN6); Phosphatidate cytidylyltransferase 2 (Cds2, Q99L43); Phosphatidate cytidylyltransferase 2 (Cds2, Q6NSU1); CDP-diacylglycerol--glycerol-3-phosphate 3-phosphatidyltransferase, mitochondrial (Pgs1, Q8BHF7); CDP-diacylglycerol--glycerol-3-phosphate 3-phosphatidyltransferase, mitochondrial (Pgs1, Q8R4R7); Phosphatidylglycerophosphatase and protein-tyrosine phosphatase 1 (Ptpmt1, Q66GT5); Phosphatidylglycerophosphatase and protein-tyrosine phosphatase 1 (Ptpmt1, Q9D622); Glycerol-3-phosphate acyltransferase; Cardiolipin synthase

Genes in the diagram
Gpam, Crls1

Metabolites
CDP-DG(16:1(9Z)/22:6(4Z,7Z,10Z,13Z,16Z,19Z)); Coenzyme A; Cytidine monophosphate; Cytidine triphosphate; Dihydroxyacetone phosphate; Glycerol 3-phosphate; Hydrogen Ion; LysoPA(18:4(6Z,9Z,12Z,15Z)/0:0); NAD; NADH; PA(18:4(6Z,9Z,12Z,15Z)/18:4(6Z,9Z,12Z,15Z)); PG(16:0/16:0); Phosphate; Pyrophosphate; Stearidonoyl-CoA; Water

Summary
Cardiolipin (CL) is an important component of the inner mitochondrial membrane where it constitutes about 20% of the total lipid composition. It is essential for the optimal function of numerous enzymes that are involved in mitochondrial energy metabolism (Wikipedia). Cardiolipin biosynthesis occurs mainly in the mitochondria, but there also exists an alternative synthesis route for CDP-diacylglycerol that takes place in the endoplasmic reticulum. This second route may supplement this pathway. All membrane-localized enzymes are coloured dark green in the image. First, dihydroxyacetone phosphate (or glycerone phosphate) from glycolysis is used by the cytosolic enzyme glycerol-3-phosphate dehydrogenase [NAD(+)] to synthesize sn-glycerol 3-phosphate. Second, the mitochondrial outer membrane enzyme glycerol-3-phosphate acyltransferase esterifies an acyl-group to the sn-1 position of sn-glycerol 3-phosphate to form 1-acyl-sn-glycerol 3-phosphate (lysophosphatidic acid or LPA). Third, the enzyme 1-acyl-sn-glycerol-3-phosphate acyltransferase converts LPA into phosphatidic acid (PA or 1,2-diacyl-sn-glycerol 3-phosphate) by esterifying an acyl-group to the sn-2 position of the glycerol backbone. PA is then transferred to the inner mitochondrial membrane to continue cardiolipin synthesis. Fourth, magnesium-dependent phosphatidate cytidylyltransferase catalyzes the conversion of PA into CDP-diacylglycerol. Fifth, CDP-diacylglycerol--glycerol-3-phosphate 3-phosphatidyltransferase synthesizes phosphatidylglycerophosphate (PGP). Sixth, phosphatidylglycerophosphatase and protein-tyrosine phosphatase dephosphorylates PGP to form phosphatidylglycerol (PG). Last, cardiolipin synthase catalyzes the synthesis of cardiolipin by transferring a phosphatidyl group from a second CDP-diacylglycerol to PG. It requires a divalent metal cation cofactor.

References
PMID 3027100, PMID 3755721, PMID 3015943, PMID 1721057, PMID 16682971, PMID 16141072